A KEGG organism pathway
Organism: Staphylococcus aureus subsp. aureus MSSA476 (MSSA) (Prokaryotes > Bacteria > Bacilli > Staphylococcus)
Genes are placed on KEGG's reference pathway by orthology. The organism may not use every step.

[Genes]
- SAS1572: putative single-stranded-DNA-specific exonuclease [K07462; EC 3.1.-.-]
- SAS0342: putative single-strand DNA-binding protein [K03111]
- SAS1904: putative single-strand DNA-binding protein [K03111]
- SAS2000: putative single strand DNA-binding protein [K03111]
- SAS0004: DNA replication and repair protein RecF [K03629]
- SAS1504: putative recombination protein O [K03584]
- SAS0437: putative recombination protein [K06187]
- SAS1219: recombinase A [K03553]
- SAS1618: DNA polymerase I [K02335; EC 2.7.7.7]
- SAS1578: Holliday junction DNA helicase RuvA [K03550]
- SAS1577: Holliday junction DNA helicase [K03551; EC 5.6.2.4]
- SAS1161: ATP-dependent DNA helicase [K03655; EC 5.6.2.4]
- SAS1555: conserved hypothetical protein [K03581; EC 3.1.11.5]
- SAS1630: DNA polymerase III alpha subunit [K02337; EC 2.7.7.7]
- SAS1198: DNA polymerase III PolC-type [K03763; EC 2.7.7.7]
- SAS0002: DNA polymerase III, beta chain [K02338; EC 2.7.7.7]
- SAS0435: DNA polymerase III, tau subunit [K02343; EC 2.7.7.7]
- SAS1524: conserved hypothetical protein [K02340; EC 2.7.7.7]
- SAS0441: putative DNA polymerase III, delta' subunit [K02341; EC 2.7.7.7]
- SAS1816: putative exonuclease [K02342; EC 2.7.7.7]
- SAS1146: primosomal protein n' [K04066; EC 5.6.2.4]

This pathway is Homologous recombination - Staphylococcus aureus subsp. aureus MSSA476 (MSSA).
KEGG pathway sas03440
Class: Genetic Information Processing > Replication and repair
